A KEGG organism pathway
Organism: Leucobacter muris (Prokaryotes > Bacteria > Actinomycetota > Leucobacter)
Projected from a reference pathway through KEGG orthologs, so not all of it need apply to this organism.
Only part of this genome's gene assignments is listed here.

Reactions:
  Hydrogen sulfide => L-Cysteine. O-Acetyl-L-serine + Hydrogen sulfide <=> L-Cysteine + Acetate (R00897, EC 2.5.1.47). Catalysed by cysteine synthase: cysK (Leucomu_10555).

The pathway described above: Sulfur cycle - Leucobacter muris
KEGG pathway leu01320
Class: Pathway map

Modules complete in this genome:
  Cysteine biosynthesis, serine => cysteine (M00021)
